A KEGG organism pathway
Organism: Streptomyces sp. ICC1 (Prokaryotes > Bacteria > Actinomycetota > Streptomyces)
Genes are placed on KEGG's reference pathway by orthology. The organism may not use every step.
Only part of this genome's gene assignments is listed here.

Reactions
* Palmitoyl-CoA => Hexadecanoic acid. Palmitoyl-CoA + H2O <=> CoA + Hexadecanoic acid (R01274, EC 3.1.2.20). Catalysed by acyl-CoA thioesterase II: tesB (DRB96_32870).

The pathway described above: Biosynthesis of unsaturated fatty acids - Streptomyces sp. ICC1
KEGG pathway stii01040
Class: Metabolism > Lipid metabolism
